A KEGG organism pathway
Organism: Halorussus vallis (Prokaryotes > Archaea > Methanobacteriota > Halorussus) (part 5 of 6)
The steps and any description are KEGG's general ones. This genome's genes are matched to them by orthology.

Further reactions
* 3-Oxostearoyl-[acp] <=> (3R)-3-Hydroxyoctadecanoyl-[acyl-carrier protein]. 3-Oxostearoyl-[acp] + NADPH + H+ <=> (3R)-3-Hydroxyoctadecanoyl-[acyl-carrier protein] + NADP+ (R07763, EC 1.1.1.100). Catalysed by 3-oxoacyl-[acyl-carrier protein] reductase: NGM07_01885, NGM07_12490, NGM07_16240, NGM07_17975, NGM07_23520.
* Octanoic acid <=> [Lipoyl-carrier protein E2]-N6-octanoyl-L-lysine. ATP + Octanoic acid + Lipoyl-carrier protein E2 <=> [Lipoyl-carrier protein E2]-N6-octanoyl-L-lysine + AMP + Diphosphate (R12429, EC 6.3.1.20). Catalysed by lipoate---protein ligase: NGM07_15655.
* Retinol <=> Retinal. Retinol + NAD+ <=> Retinal + NADH + H+ (R02124, EC 1.1.1.1). Catalysed by alcohol dehydrogenase: NGM07_22155.
* Acetoacetyl-CoA <=> (S)-3-Hydroxybutanoyl-CoA. (S)-3-Hydroxybutanoyl-CoA + NADP+ <=> Acetoacetyl-CoA + NADPH + H+ (R01976, EC 1.1.1.157). Catalysed by 3-hydroxybutyryl-CoA dehydrogenase: NGM07_02730, NGM07_03600.
* (R)-3-Hydroxybutanoyl-CoA <=> Poly-beta-hydroxybutyrate. n (R)-3-Hydroxybutanoyl-CoA <=> Poly-beta-hydroxybutyrate + n CoA (R04254, EC 2.3.1.304). Catalysed by poly[(R)-3-hydroxyalkanoate] polymerase subunit PhaC: phaC (NGM07_17970); poly[(R)-3-hydroxyalkanoate] polymerase subunit PhaE: NGM07_17965.
* 3-Oxopropanoate <=> beta-Alanine. beta-Alanine + 2-Oxoglutarate <=> 3-Oxopropanoate + L-Glutamate (R00908, EC 2.6.1.19). Catalysed by 4-aminobutyrate aminotransferase: NGM07_05935, NGM07_22375; 4-aminobutyrate aminotransferase / (S)-3-amino-2-methylpropionate transaminase / 5-aminovalerate transaminase: NGM07_09815.
* Propanoyl-CoA <=> 2-Methylacetoacetyl-CoA. Propanoyl-CoA + Acetyl-CoA <=> CoA + 2-Methylacetoacetyl-CoA (R00927, EC 2.3.1.16). Catalysed by acetyl-CoA acyltransferase: NGM07_09910.
* L-Glutamate <=> L-Glutamine. L-Glutamine + H2O <=> L-Glutamate + Ammonia (R00256, EC 3.5.1.2, 6.3.5.5). Catalysed by carbamoyl-phosphate synthase large subunit: carB; carbamoyl-phosphate synthase small subunit: carA; phosphoribosylformylglycinamidine synthase subunit PurQ / glutaminase: purQ.
* L-Glutamate <=> (S)-1-Pyrroline-5-carboxylate. (S)-1-Pyrroline-5-carboxylate + NAD+ + 2 H2O <=> L-Glutamate + NADH + H+ (R00707, EC 1.2.1.88). Catalysed by 1-pyrroline-5-carboxylate dehydrogenase: NGM07_02410.
* 2-Oxoglutarate <=> L-Glutamate. L-Glutamate + NAD+ + H2O <=> 2-Oxoglutarate + Ammonia + NADH + H+ (R00243, EC 1.4.1.3). Catalysed by glutamate dehydrogenase (NAD(P)+): NGM07_00440, NGM07_02800, NGM07_02805, NGM07_12525, NGM07_22350.
* 2-Hydroxy-3-oxopropanoate <=> 2-Dehydro-3-deoxy-D-glucarate. 2-Hydroxy-3-oxopropanoate + Pyruvate <=> 2-Dehydro-3-deoxy-D-glucarate (R03277, EC 4.1.2.20). Catalysed by 2-dehydro-3-deoxyglucarate aldolase: NGM07_05280.
* (4R)-4-Hydroxy-2-oxoglutarate <=> L-erythro-4-Hydroxyglutamate. L-erythro-4-Hydroxyglutamate + 2-Oxoglutarate <=> (4R)-4-Hydroxy-2-oxoglutarate + L-Glutamate (R05052, EC 2.6.1.1). Catalysed by aspartate aminotransferase: NGM07_01735, NGM07_18875, NGM07_19390.
* L-erythro-4-Hydroxyglutamate <=> L-1-Pyrroline-3-hydroxy-5-carboxylate. L-1-Pyrroline-3-hydroxy-5-carboxylate + NAD+ + 2 H2O <=> L-erythro-4-Hydroxyglutamate + NADH + H+ (R04444, EC 1.2.1.88). Catalysed by 1-pyrroline-5-carboxylate dehydrogenase: NGM07_02410.
* L-erythro-4-Hydroxyglutamate <=> L-1-Pyrroline-3-hydroxy-5-carboxylate. L-1-Pyrroline-3-hydroxy-5-carboxylate + NADP+ + 2 H2O <=> L-erythro-4-Hydroxyglutamate + NADPH + H+ (R04445, EC 1.2.1.88). Catalysed by 1-pyrroline-5-carboxylate dehydrogenase: NGM07_02410.
* L-erythro-4-Hydroxyglutamate <=> L-4-Hydroxyglutamate semialdehyde. L-erythro-4-Hydroxyglutamate + NADH + H+ <=> L-4-Hydroxyglutamate semialdehyde + NAD+ + H2O (R05051, EC 1.2.1.88). Catalysed by 1-pyrroline-5-carboxylate dehydrogenase: NGM07_02410.
* L-Serine + Glyoxylate <=> Glycine + Hydroxypyruvate. L-Serine + Pyruvate <=> Hydroxypyruvate + L-Alanine (R00585, EC 2.6.1.51). Catalysed by alanine-glyoxylate transaminase / serine-glyoxylate transaminase / serine-pyruvate transaminase: NGM07_03910.
* Glycolaldehyde <=> Glycolate. Glycolaldehyde + NAD+ + H2O <=> Glycolate + NADH + H+ (R01333, EC 1.2.1.21). Catalysed by lactaldehyde dehydrogenase / glycolaldehyde dehydrogenase: aldA (NGM07_08745).
* Glycine <=> L-Threonine. L-Threonine <=> Glycine + Acetaldehyde (R00751, EC 4.1.2.48). Catalysed by threonine aldolase: NGM07_11105.
* alpha-Aminopropiononitrile <=> Alanine. alpha-Aminopropiononitrile + 2 H2O <=> Alanine + Ammonia (R03542, EC 3.5.5.1). Catalysed by nitrilase: NGM07_01095.
* gamma-Amino-gamma-cyanobutanoate <=> Glutamate. gamma-Amino-gamma-cyanobutanoate + 2 H2O <=> Glutamate + Ammonia (R01887, EC 3.5.5.1). Catalysed by nitrilase: NGM07_01095.
* (S)-Lactate <=> Acetate. (S)-Lactate + Oxygen <=> Acetate + CO2 + H2O (R00319, EC 1.13.12.4). Catalysed by lactate 2-monooxygenase: NGM07_01250.
* Acetate <=> Acetyl-CoA. ATP + Acetate + CoA <=> ADP + Acetyl-CoA + Orthophosphate (R00229, EC 6.2.1.13). Catalysed by acetate---CoA ligase (ADP-forming) subunit beta: NGM07_21705; acetate---CoA ligase (ADP-forming): NGM07_02225, NGM07_21700.
* Acetate <=> Acetyl adenylate. ATP + Acetate <=> Diphosphate + Acetyl adenylate (R00316, EC 6.2.1.1). Catalysed by acetyl-CoA synthetase: NGM07_02040, NGM07_03790, NGM07_04005, NGM07_14430, NGM07_17445, acs.
* Acetyl adenylate <=> Acetyl-CoA. Acetyl adenylate + CoA <=> AMP + Acetyl-CoA (R00236, EC 6.2.1.1). Catalysed by acetyl-CoA synthetase: NGM07_02040, NGM07_03790, NGM07_04005, NGM07_14430, NGM07_17445, acs.
* Acetaldehyde <=> Acetate. Acetaldehyde + NAD+ + H2O <=> Acetate + NADH + H+ (R00710, EC 1.2.1.3). Catalysed by aldehyde dehydrogenase (NAD+): NGM07_02830, NGM07_09865, NGM07_20185, NGM07_21650, NGM07_21730, NGM07_22515.
* alpha-D-Ribose 1,2-cyclic phosphate 5-phosphate <=> D-Ribose 1,5-bisphosphate. alpha-D-Ribose 1,2-cyclic phosphate 5-phosphate + H2O <=> D-Ribose 1,5-bisphosphate (R10205, EC 3.1.4.55). Catalysed by phosphoribosyl 1,2-cyclic phosphate phosphodiesterase: NGM07_05670, NGM07_09935.
* Methylglyoxal <=> Pyruvate. Methylglyoxal + NAD+ + H2O <=> Pyruvate + NADH + H+ (R00203, EC 1.2.1.22). Catalysed by lactaldehyde dehydrogenase / glycolaldehyde dehydrogenase: aldA.
* Pyruvate <=> (R)-Lactate. (R)-Lactate + 2 Ferricytochrome c <=> Pyruvate + 2 Ferrocytochrome c + 2 H+ (R00197, EC 1.1.2.4). Catalysed by D-lactate dehydrogenase (cytochrome): NGM07_23160.
* Acetyl phosphate <=> Acetate. Acetyl phosphate + H2O <=> Acetate + Orthophosphate (R00317, EC 3.6.1.7). Catalysed by acylphosphatase: NGM07_05020.
* Pyruvate <=> L-Cysteine. L-Cysteine + H2O <=> Hydrogen sulfide + Pyruvate + Ammonia (R00782, EC 4.4.1.1). Catalysed by cystathionine gamma-lyase: NGM07_09235.
* L-Cystine <=> Thiocysteine. L-Cystine + H2O <=> Pyruvate + Ammonia + Thiocysteine (R02408, EC 4.4.1.1). Catalysed by cystathionine gamma-lyase: NGM07_09235.
* L-Cysteate <=> 3-Sulfopyruvate. L-Cysteate + 2-Oxoglutarate <=> 3-Sulfopyruvate + L-Glutamate (R02433, EC 2.6.1.1). Catalysed by aspartate aminotransferase: NGM07_01735, NGM07_18875, NGM07_19390.
* Pyruvate <=> Mercaptopyruvate. Mercaptopyruvate + Thioredoxin <=> Hydrogen sulfide + Pyruvate + Thioredoxin disulfide (R03105, EC 2.8.1.2). Catalysed by thiosulfate/3-mercaptopyruvate sulfurtransferase: NGM07_13370, NGM07_13375.
* 3-Sulfinylpyruvate <=> 3-Sulfino-L-alanine. 3-Sulfino-L-alanine + 2-Oxoglutarate <=> 3-Sulfinylpyruvate + L-Glutamate (R02619, EC 2.6.1.1). Catalysed by aspartate aminotransferase: NGM07_01735, NGM07_18875, NGM07_19390.
* Mercaptopyruvate <=> L-Cysteine. L-Cysteine + 2-Oxoglutarate <=> Mercaptopyruvate + Glutamate (R00896, EC 2.6.1.1). Catalysed by aspartate aminotransferase: NGM07_01735, NGM07_18875, NGM07_19390.
* Phosphoenolpyruvate <=> Pyruvate. Nucleoside triphosphate + Pyruvate <=> NDP + Phosphoenolpyruvate (R02320, EC 2.7.1.40). Catalysed by pyruvate kinase: pyk.
* Phosphoenolpyruvate <=> Enolpyruvoyl-2-diphospho-5'-guanosine. Phosphoenolpyruvate + GTP <=> Enolpyruvoyl-2-diphospho-5'-guanosine + Diphosphate (R12646, EC 2.7.7.105). Catalysed by 2-phospho-L-lactate/phosphoenolpyruvate guanylyltransferase: cofC.
* Enolpyruvoyl-2-diphospho-5'-guanosine <=> Dehydro coenzyme F420-0. Enolpyruvoyl-2-diphospho-5'-guanosine + 7,8-Didemethyl-8-hydroxy-5-deazariboflavin <=> GMP + Dehydro coenzyme F420-0 (R12648, EC 2.7.8.28). Catalysed by LPPG:FO 2-phospho-L-lactate transferase: cofD.
* L-Threonine O-3-phosphate <=> D-1-Aminopropan-2-ol O-phosphate. L-Threonine O-3-phosphate <=> D-1-Aminopropan-2-ol O-phosphate + CO2 (R06530, EC 4.1.1.81). Catalysed by threonine-phosphate decarboxylase: NGM07_16605.
* 2-Oxoglutarate <=> Succinyl-CoA. 2-Oxoglutarate + CoA + NAD+ <=> Succinyl-CoA + CO2 + NADH + H+ (R08549, EC 1.2.1.105). Catalysed by dihydrolipoyl dehydrogenase: lpdA.
* D-Glutamate <=> D-Glutamine. D-Glutamine + H2O <=> D-Glutamate + Ammonia (R01579, EC 3.5.1.2). Catalysed by phosphoribosylformylglycinamidine synthase subunit PurQ / glutaminase: purQ.
* trans,trans-Farnesyl diphosphate <=> Squalene. 2 trans,trans-Farnesyl diphosphate + NADPH + H+ <=> Squalene + 2 Diphosphate + NADP+ (R06223, EC 2.5.1.21). Catalysed by farnesyl-diphosphate farnesyltransferase: NGM07_02725.
* 5'-Methylthioadenosine <=> 5'-S-Methyl-5'-thioinosine. 5'-Methylthioadenosine + H2O <=> 5'-S-Methyl-5'-thioinosine + Ammonia (R09660, EC 3.5.4.31). Catalysed by 5-methylthioadenosine/S-adenosylhomocysteine deaminase: NGM07_10145.
* Succinate semialdehyde <=> 2,4-Dihydroxyhept-2-enedioate. Succinate semialdehyde + Pyruvate <=> 2,4-Dihydroxyhept-2-enedioate (R01647, EC 4.1.2.52). Catalysed by 4-hydroxy-2-oxoheptanedioate aldolase: NGM07_21160.
* 2-Hydroxy-6-oxoocta-2,4,7-trienoate <=> 3-Vinylcatechol. 3-Vinylcatechol + Oxygen <=> 2-Hydroxy-6-oxoocta-2,4,7-trienoate (R05404, EC 1.13.11.2). Catalysed by catechol 2,3-dioxygenase: NGM07_13325, NGM07_15880.
* 2-Methylpropanoyl-CoA <=> 2-Methylprop-2-enoyl-CoA. 2-Methylpropanoyl-CoA + Acceptor <=> 2-Methylprop-2-enoyl-CoA + Reduced acceptor (R02661, EC 1.3.8.7). Catalysed by acyl-CoA dehydrogenase: NGM07_03980.
* (S)-Methylmalonate semialdehyde <=> Propanoyl-CoA. (S)-Methylmalonate semialdehyde + CoA + NAD+ <=> Propanoyl-CoA + CO2 + NADH + H+ (R00935, EC 1.2.1.27). Catalysed by malonate-semialdehyde dehydrogenase (acetylating) / methylmalonate-semialdehyde dehydrogenase: NGM07_09880.
* (S)-Methylmalonate semialdehyde <=> Methylmalonate. (S)-Methylmalonate semialdehyde + NAD+ + H2O <=> Methylmalonate + NADH + H+ (R03869, EC 1.2.1.3). Catalysed by aldehyde dehydrogenase (NAD+): NGM07_02830, NGM07_09865, NGM07_20185, NGM07_21650, NGM07_21730, NGM07_22515.
* (S)-Methylmalonate semialdehyde <=> L-3-Aminoisobutanoate. L-3-Aminoisobutanoate + 2-Oxoglutarate <=> (S)-Methylmalonate semialdehyde + L-Glutamate (R04188, EC 2.6.1.22). Catalysed by 4-aminobutyrate aminotransferase / (S)-3-amino-2-methylpropionate transaminase / 5-aminovalerate transaminase: NGM07_09815.
* 2-Phenylacetamide <=> Phenylacetic acid. 2-Phenylacetamide + H2O <=> Phenylacetic acid + Ammonia (R02540, EC 3.5.1.4). Catalysed by amidase: NGM07_08700.
* 2,5-Dihydroxybenzoate <=> Maleylpyruvate. 2,5-Dihydroxybenzoate + Oxygen <=> Maleylpyruvate (R02656, EC 1.13.11.4). Catalysed by gentisate 1,2-dioxygenase: NGM07_21720.
* L-Phenylalanine <=> 2-Phenylacetamide. L-Phenylalanine + Oxygen <=> 2-Phenylacetamide + CO2 (R00698, EC 1.11.1.21). Catalysed by catalase-peroxidase: katG (NGM07_04135).
* Mandelonitrile <=> Prunasin. Prunasin + H2O <=> Mandelonitrile + D-Glucose (R02558, EC 3.2.1.21). Catalysed by beta-glucosidase: NGM07_22865.
* Prunasin <=> Amygdalin. Prunasin + D-Glucose <=> Amygdalin + H2O (R02985, EC 3.2.1.21). Catalysed by beta-glucosidase: NGM07_22865.
* Quercetin <=> Isoquercitrin. Isoquercitrin + H2O <=> Quercetin + beta-D-Glucose (R13065, EC 3.2.1.21). Catalysed by beta-glucosidase: NGM07_22865.
* 4-Coumaryl alcohol <=> p-Hydroxyphenyl lignin (R04007, EC 1.11.1.21). Catalysed by catalase-peroxidase: katG.
* Coniferyl alcohol <=> Guaiacyl lignin (R02596, EC 1.11.1.21). Catalysed by catalase-peroxidase: katG.
* Sinapyl alcohol <=> Syringyl lignin (R03919, EC 1.11.1.21). Catalysed by catalase-peroxidase: katG.
* Itaconate <=> Itaconyl-CoA. ATP + Itaconate + CoA <=> ADP + Orthophosphate + Itaconyl-CoA (R02404, EC 6.2.1.5). Catalysed by succinyl-CoA synthetase alpha subunit: sucD; succinyl-CoA synthetase beta subunit: sucC.
* Glycerone phosphate <=> Methylglyoxal. Glycerone phosphate <=> Methylglyoxal + Orthophosphate (R01016, EC 4.2.3.3). Catalysed by methylglyoxal synthase: NGM07_11700.
* 6-Deoxy-5-ketofructose 1-phosphate <=> 2-Amino-3,7-dideoxy-D-threo-hept-6-ulosonic acid. L-Aspartate 4-semialdehyde + 6-Deoxy-5-ketofructose 1-phosphate <=> 2-Amino-3,7-dideoxy-D-threo-hept-6-ulosonic acid + Hydroxypyruvaldehyde phosphate (R08568, EC 2.2.1.10). Catalysed by fructose-bisphosphate aldolase / 2-amino-3,7-dideoxy-D-threo-hept-6-ulosonate synthase: NGM07_17085.
* 2-Amino-3,7-dideoxy-D-threo-hept-6-ulosonic acid <=> 3-Dehydroquinate. 2-Amino-3,7-dideoxy-D-threo-hept-6-ulosonic acid + H2O + NAD+ <=> 3-Dehydroquinate + Ammonia + NADH + H+ (R08569, EC 1.4.1.24). Catalysed by 3-dehydroquinate synthase II: NGM07_17215.
* GDP <=> GTP. GTP + Pyruvate <=> GDP + Phosphoenolpyruvate (R00430, EC 2.7.1.40). Catalysed by pyruvate kinase: pyk.
* GTP <=> 3',5'-Cyclic GMP. GTP <=> 3',5'-Cyclic GMP + Diphosphate (R00434, EC 4.6.1.1). Catalysed by adenylate cyclase, class 2: cyaB (NGM07_03125).
* 3',5'-Cyclic GMP <=> GMP. 3',5'-Cyclic GMP + H2O <=> GMP (R01234, EC 3.1.4.17). Catalysed by 3',5'-cyclic-nucleotide phosphodiesterase: NGM07_13890.
* Xanthosine 5'-phosphate <=> Xanthosine. Xanthosine 5'-phosphate + H2O <=> Xanthosine + Orthophosphate (R02719, EC 3.1.3.5). Catalysed by 5'/3'-nucleotidase: surE.
* dGTP <=> dGMP. dGTP + H2O <=> dGMP + Diphosphate (R01855, EC 3.6.1.-). Catalysed by XTP/dITP diphosphohydrolase: NGM07_09400.
* Deoxyguanosine <=> dGMP. dGMP + H2O <=> Deoxyguanosine + Orthophosphate (R01968, EC 3.1.3.5). Catalysed by 5'/3'-nucleotidase: surE.
* GTP <=> 2-Amino-5-formylamino-6-(5-phospho-D-ribosylamino)pyrimidin-4(3H)-one. GTP + 3 H2O <=> 2-Amino-5-formylamino-6-(5-phospho-D-ribosylamino)pyrimidin-4(3H)-one + 2 Orthophosphate (R07306, EC 3.5.4.29). Catalysed by GTP cyclohydrolase IIa: NGM07_04570.
* GTP <=> 7,8-Dihydroneopterin 2',3'-cyclic phosphate. GTP + H2O <=> 7,8-Dihydroneopterin 2',3'-cyclic phosphate + Formate + Diphosphate (R10348, EC 3.5.4.39). Catalysed by GTP cyclohydrolase IV: mptA (NGM07_06730).
* Tetrahydrofolate <=> 10-Formyltetrahydrofolate. 10-Formyltetrahydrofolate + H2O <=> Formate + Tetrahydrofolate (R00944, EC 3.5.1.10). Catalysed by formyltetrahydrofolate deformylase: NGM07_09320.
* Tetrahydrofolate <=> 5,10-Methenyltetrahydrofolate. 5'-Phosphoribosylglycinamide + 5,10-Methenyltetrahydrofolate + H2O <=> 5'-Phosphoribosyl-N-formylglycinamide + Tetrahydrofolate (R04326, EC 2.1.2.2). Catalysed by phosphoribosylglycinamide/phosphoribosylaminoimidazolecarboxamide formyltransferase: purH.
* L-Methionine <=> Methanethiol. O-Acetyl-L-homoserine + Methanethiol <=> L-Methionine + Acetate (R00651, EC 2.5.1.49). Catalysed by O-acetylhomoserine (thiol)-lyase: NGM07_13240, NGM07_20400.
* Thiosulfate <=> Sulfite. Thiosulfate + Cyanide ion <=> Sulfite + Thiocyanate (R01931, EC 2.8.1.1). Catalysed by thiosulfate/3-mercaptopyruvate sulfurtransferase: NGM07_13370, NGM07_13375; thiosulfate sulfurtransferase: NGM07_00340.
* Adenylyl sulfate <=> P1,P4-Bis(5'-adenosyl)tetraphosphate. Adenylyl sulfate + ATP <=> Sulfate + P1,P4-Bis(5'-adenosyl)tetraphosphate (R01618, EC 2.7.7.53). Catalysed by ATP adenylyltransferase: NGM07_08305.
* AMP <=> Adenine. AMP + Diphosphate <=> Adenine + 5-Phospho-alpha-D-ribose 1-diphosphate (R00190, EC 2.4.2.7). Catalysed by adenine phosphoribosyltransferase: hpt (NGM07_07630), NGM07_12400, hpt (NGM07_19700).
* P1,P4-Bis(5'-adenosyl)tetraphosphate <=> ADP. ADP + ATP <=> Orthophosphate + P1,P4-Bis(5'-adenosyl)tetraphosphate (R00126, EC 2.7.7.53). Catalysed by ATP adenylyltransferase: NGM07_08305.
* ATP <=> 3',5'-Cyclic AMP. ATP <=> 3',5'-Cyclic AMP + Diphosphate (R00089, EC 4.6.1.1). Catalysed by adenylate cyclase, class 2: cyaB.
* 3',5'-Cyclic AMP <=> AMP. 3',5'-Cyclic AMP + H2O <=> AMP (R00191, EC 3.1.4.17). Catalysed by 3',5'-cyclic-nucleotide phosphodiesterase: NGM07_13890.
* dATP <=> dADP. dATP + Pyruvate <=> dADP + Phosphoenolpyruvate (R01138, EC 2.7.1.40). Catalysed by pyruvate kinase: pyk.
* dADP <=> dAMP. ATP + dAMP <=> ADP + dADP (R01547, EC 2.7.4.3). Catalysed by adenylate kinase: NGM07_07005; adenylate kinase: NGM07_02535.
* dAMP <=> Deoxyadenosine. dAMP + H2O <=> Deoxyadenosine + Orthophosphate (R02088, EC 3.1.3.5). Catalysed by 5'/3'-nucleotidase: surE.
* Cob(I)yrinate a,c diamide <=> Adenosyl cobyrinate a,c diamide. Cob(I)yrinate a,c diamide + ATP <=> Adenosyl cobyrinate a,c diamide + Triphosphate (R05220, EC 2.5.1.17). Catalysed by cob(I)alamin adenosyltransferase: NGM07_06185; cob(I)alamin adenosyltransferase: NGM07_16575.
* 1-(5'-Phosphoribosyl)-5-amino-4-imidazolecarboxamide <=> 5-Amino-4-imidazolecarboxyamide. 1-(5'-Phosphoribosyl)-5-amino-4-imidazolecarboxamide + Diphosphate <=> 5-Amino-4-imidazolecarboxyamide + 5-Phospho-alpha-D-ribose 1-diphosphate (R04378, EC 2.4.2.7). Catalysed by adenine phosphoribosyltransferase: hpt, NGM07_12400.
* Hypoxanthine <=> Adenine. Adenine + H2O <=> Hypoxanthine + Ammonia (R01244, EC 3.5.4.2). Catalysed by adenine deaminase: NGM07_05540.
* 2-Oxobutanoate <=> Propanoyl-CoA. 2 Oxidized ferredoxin + 2-Oxobutanoate + CoA <=> 2 Reduced ferredoxin + Propanoyl-CoA + CO2 + 2 H+ (R01199, EC 1.2.7.1). Catalysed by pyruvate ferredoxin oxidoreductase alpha subunit: NGM07_00755; pyruvate ferredoxin oxidoreductase beta subunit: NGM07_00760.
* D-Fructose <=> D-Fructose 6-phosphate. ATP + D-Fructose <=> ADP + D-Fructose 6-phosphate (R00760, EC 2.7.1.4). Catalysed by fructokinase: NGM07_02190.
* D-Fructose 1-phosphate <=> Glycerone phosphate. D-Fructose 1-phosphate <=> Glycerone phosphate + D-Glyceraldehyde (R02568, EC 4.1.2.13). Catalysed by fructose-bisphosphate aldolase, class I: NGM07_02740; fructose-bisphosphate aldolase / 2-amino-3,7-dideoxy-D-threo-hept-6-ulosonate synthase: NGM07_17085.
* D-Fructose 1-phosphate <=> D-Fructose 1,6-bisphosphate. ATP + D-Fructose 1-phosphate <=> ADP + D-Fructose 1,6-bisphosphate (R13203, EC 2.7.1.56). Catalysed by 1-phosphofructokinase: NGM07_09120.
* D-Fructose <=> D-Fructose 1-phosphate. Protein N(pi)-phospho-L-histidine + D-Fructose <=> Protein histidine + D-Fructose 1-phosphate (R03232, EC 2.7.1.202). Catalysed by fructose PTS system EIIA component: NGM07_09110; fructose PTS system EIIB component: NGM07_09095; fructose PTS system EIIBC or EIIC component: NGM07_09115.
* beta-D-Glucose <=> beta-D-Glucose 6-phosphate. ATP + beta-D-Glucose <=> ADP + beta-D-Glucose 6-phosphate (R01600, EC 2.7.1.2). Catalysed by glucokinase: NGM07_15225.
* alpha-D-Glucose <=> Dextrin. Dextrin + H2O <=> D-Glucose + Dextrin (R01791, EC 3.2.1.10). Catalysed by oligo-1,6-glucosidase: NGM07_01865.
* CMP <=> Cytidine. CMP + H2O <=> Cytidine + Orthophosphate (R00511, EC 3.1.3.5). Catalysed by 5'/3'-nucleotidase: surE.
* Cytidine <=> Uridine. Cytidine + H2O <=> Uridine + Ammonia (R01878, EC 3.5.4.5). Catalysed by cytidine deaminase: cdd (NGM07_19370), NGM07_20910.
* CMP <=> Cytidine. ATP + Cytidine <=> ADP + CMP (R00513, EC 2.7.1.48). Catalysed by uridine kinase: udk (NGM07_04580).
* CMP <=> Cytidine. UTP + Cytidine <=> UDP + CMP (R00516). Catalysed by uridine kinase: udk.
* CMP <=> Cytidine. GTP + Cytidine <=> GDP + CMP (R00517, EC 2.7.1.48). Catalysed by uridine kinase: udk.
* CMP <=> Cytidine. dATP + Cytidine <=> dADP + CMP (R01548). Catalysed by uridine kinase: udk.
* CMP <=> Cytidine. dGTP + Cytidine <=> dGDP + CMP (R02091). Catalysed by uridine kinase: udk.
* CMP <=> Cytidine. dCTP + Cytidine <=> dCDP + CMP (R02371). Catalysed by uridine kinase: udk.
* CMP <=> Cytidine. dUTP + Cytidine <=> dUDP + CMP (R02372). Catalysed by uridine kinase: udk.
* CDP <=> CMP. ATP + CMP <=> ADP + CDP (R00512, EC 2.7.4.25). Catalysed by CMP/dCMP kinase: NGM07_06990.
* dCTP <=> dUTP. dCTP + H2O <=> dUTP + Ammonia (R02325, EC 3.5.4.13). Catalysed by dCTP deaminase: dcd (NGM07_16675).
* dUDP <=> dUMP. ATP + dUMP <=> ADP + dUDP (R02098, EC 2.7.4.9). Catalysed by dTMP kinase: tmk.
* (S)-5-Amino-3-oxohexanoic acid <=> L-3-Aminobutyryl-CoA. (S)-5-Amino-3-oxohexanoic acid + Acetyl-CoA <=> L-3-Aminobutyryl-CoA + Acetoacetate (R10564, EC 2.3.1.247). Catalysed by 3-keto-5-aminohexanoate cleavage enzyme: NGM07_05615.
* L-Serine <=> 5,10-Methylenetetrahydromethanopterin. L-Serine + 5,6,7,8-Tetrahydromethanopterin <=> 5,10-Methylenetetrahydromethanopterin + Glycine + H2O (R09099, EC 2.1.2.1). Catalysed by glycine hydroxymethyltransferase: NGM07_05875.
* Chitin <=> N-Acetyl-D-glucosamine. Chitin + H2O <=> N-Acetyl-D-glucosamine + Chitin (R01206, EC 3.2.1.14). Catalysed by chitinase: NGM07_23465, NGM07_23470.
* Chitin <=> Chitobiose. Chitin + H2O <=> Chitobiose + Chitin (R02334, EC 3.2.1.14). Catalysed by chitinase: NGM07_23465, NGM07_23470.
* Chitobiose <=> N-Acetyl-D-glucosamine. Chitobiose + H2O <=> 2 N-Acetyl-D-glucosamine (R00022, EC 3.2.1.52). Catalysed by beta-N-acetylhexosaminidase: nagZ (NGM07_23480).
* Uroporphyrinogen I <=> Coproporphyrinogen I. Uroporphyrinogen I <=> Coproporphyrinogen I + 4 CO2 (R04972, EC 4.1.1.37). Catalysed by uroporphyrinogen decarboxylase: hemE.
* Heme <=> Heme O. Heme + H2O + trans,trans-Farnesyl diphosphate <=> Heme O + Diphosphate (R07411, EC 2.5.1.141). Catalysed by heme o synthase: cyoE (NGM07_00585).
* Heme O <=> Heme A. Heme O + H2O + 2 Acceptor <=> Heme A + 2 Reduced acceptor (R07412, EC 1.17.99.9). Catalysed by heme a synthase: NGM07_06915.
* L-Proline <=> D-Proline (R01255, EC 5.1.1.4). Catalysed by proline racemase: NGM07_20175, NGM07_22505.
* alpha-D-Ribose 1-phosphate <=> D-Ribose 5-phosphate (R01057, EC 5.4.2.2, 5.4.2.7). Catalysed by phosphomannomutase / phosphoglucomutase: glmM; phosphopentomutase: NGM07_19340.
* UMP <=> Uridine. UMP + H2O <=> Uridine + Orthophosphate (R00963, EC 3.1.3.5). Catalysed by 5'/3'-nucleotidase: surE.
* UMP <=> Uracil. UMP + Diphosphate <=> Uracil + 5-Phospho-alpha-D-ribose 1-diphosphate (R00966, EC 2.4.2.9). Catalysed by uracil phosphoribosyltransferase: upp (NGM07_11480).
* UMP <=> Uridine. UTP + Uridine <=> UDP + UMP (R00967). Catalysed by uridine kinase: udk.
* UMP <=> Uridine. GTP + Uridine <=> GDP + UMP (R00968, EC 2.7.1.48). Catalysed by uridine kinase: udk.
* UMP <=> Uridine. ITP + Uridine <=> IDP + UMP (R00970). Catalysed by uridine kinase: udk.
* UMP <=> Uridine. dGTP + Uridine <=> dGDP + UMP (R01880). Catalysed by uridine kinase: udk.
* UMP <=> Uridine. dTTP + Uridine <=> dTDP + UMP (R02097). Catalysed by uridine kinase: udk.
* UMP <=> Uridine. dCTP + Uridine <=> dCDP + UMP (R02327). Catalysed by uridine kinase: udk.
* UMP <=> Uridine. dUTP + Uridine <=> dUDP + UMP (R02332). Catalysed by uridine kinase: udk.
* Riboflavin <=> FMN. CTP + Riboflavin <=> CDP + FMN (R08574, EC 2.7.1.161). Catalysed by riboflavin kinase, archaea type: NGM07_12985.
* Thiamin diphosphate <=> Thiamin triphosphate. Thiamin diphosphate + ADP <=> Thiamin triphosphate + AMP (R11319, EC 2.7.4.3). Catalysed by adenylate kinase: NGM07_07005.
* Inositol 1-phosphate <=> myo-Inositol. Inositol 1-phosphate + H2O <=> myo-Inositol + Orthophosphate (R01185, EC 3.1.3.25). Catalysed by myo-inositol-1(or 4)-monophosphatase: NGM07_05840.
* Links Ubiquinol and Ubiquinone. 2 Ubiquinol + Oxygen + 4 H+ <=> 2 Ubiquinone + 2 H2O + 4 H+ (R11325, EC 7.1.1.7). Catalysed by cytochrome bd ubiquinol oxidase subunit I: NGM07_12630; cytochrome bd ubiquinol oxidase subunit II: NGM07_12635.
* Sucrose <=> D-Glucose + D-Fructose. Sucrose + H2O <=> D-Fructose + D-Glucose (R00801, EC 3.2.1.10). Catalysed by oligo-1,6-glucosidase: NGM07_01865.
* UDP-glucose <=> alpha,alpha'-Trehalose 6-phosphate. UDP-glucose + alpha-D-Glucose 6-phosphate <=> UDP + alpha,alpha'-Trehalose 6-phosphate (R02737, EC 2.4.1.15). Catalysed by trehalose 6-phosphate synthase: NGM07_14620.
* alpha,alpha'-Trehalose 6-phosphate <=> alpha,alpha-Trehalose. alpha,alpha'-Trehalose 6-phosphate + H2O <=> alpha,alpha-Trehalose + Orthophosphate (R02778, EC 3.1.3.12). Catalysed by trehalose 6-phosphate phosphatase: otsB (NGM07_14625).
* Cellobiose <=> D-Glucose. Cellobiose + H2O <=> 2 D-Glucose (R00306, EC 3.2.1.21). Catalysed by beta-glucosidase: NGM07_22865.
* Cellodextrin <=> Cellobiose. Cellodextrin + (n-2) H2O <=> (n-2) D-Glucose + Cellobiose (R02887, EC 3.2.1.21). Catalysed by beta-glucosidase: NGM07_22865.
* beta-D-Glucoside <=> D-Glucose. beta-D-Glucoside + H2O <=> D-Glucose + ROH (R03527, EC 3.2.1.21). Catalysed by beta-glucosidase: NGM07_22865.
* D-Glucuronolactone <=> D-Glucarate. D-Glucuronolactone + NAD+ + 2 H2O <=> D-Glucarate + NADH + H+ (R02957, EC 1.2.1.3). Catalysed by aldehyde dehydrogenase (NAD+): NGM07_02830, NGM07_09865, NGM07_20185, NGM07_21650, NGM07_21730, NGM07_22515.
* 2,5-Dioxopentanoate <=> 2-Oxoglutarate. 2,5-Dioxopentanoate + NAD+ + H2O <=> 2-Oxoglutarate + NADH + H+ (R11768, EC 1.2.1.-). Catalysed by alpha-ketoglutaric semialdehyde dehydrogenase: NGM07_09870.
* 5-Dehydro-4-deoxy-D-glucarate <=> 2-Hydroxy-3-oxopropanoate. 5-Dehydro-4-deoxy-D-glucarate <=> Pyruvate + 2-Hydroxy-3-oxopropanoate (R02754, EC 4.1.2.20). Catalysed by 2-dehydro-3-deoxyglucarate aldolase: NGM07_05280.
* L-Arabinose <=> L-Arabinono-1,4-lactone. L-Arabinose + NAD+ <=> L-Arabinono-1,4-lactone + NADH + H+ (R01757, EC 1.1.1.376). Catalysed by L-arabinose 1-dehydrogenase [NAD(P)+]: NGM07_18335.
* L-Arabinose <=> L-Arabinono-1,4-lactone. L-Arabinose + NADP+ <=> L-Arabinono-1,4-lactone + NADPH + H+ (R10787, EC 1.1.1.376). Catalysed by L-arabinose 1-dehydrogenase [NAD(P)+]: NGM07_18335.
* Adenosyl cobyrinate hexaamide <=> Adenosyl cobinamide. Adenosyl cobyrinate hexaamide + (R)-1-Aminopropan-2-ol <=> Adenosyl cobinamide + H2O (R05226, EC 3.5.1.90). Catalysed by adenosylcobinamide hydrolase: NGM07_16600.
* Indole-3-acetaldehyde <=> Indole-3-acetate. Indole-3-acetaldehyde + NAD+ + H2O <=> Indole-3-acetate + NADH + H+ (R02678, EC 1.2.1.3). Catalysed by aldehyde dehydrogenase (NAD+): NGM07_02830, NGM07_09865, NGM07_20185, NGM07_21650, NGM07_21730, NGM07_22515.
* (Indol-3-yl)acetamide <=> Indole-3-acetate. (Indol-3-yl)acetamide + H2O <=> Indole-3-acetate + Ammonia (R03096, EC 3.5.1.4). Catalysed by amidase: NGM07_08700.
* 3-Indoleacetonitrile <=> Indole-3-acetate. 3-Indoleacetonitrile + 2 H2O <=> Indole-3-acetate + Ammonia (R03093, EC 3.5.5.1). Catalysed by nitrilase: NGM07_01095.
* 4-Hydroxybenzoyl-CoA <=> 4-Hydroxybenzoate. 4-Hydroxybenzoyl-CoA + H2O <=> 4-Hydroxybenzoate + CoA (R01301, EC 3.1.2.23). Catalysed by 4-hydroxybenzoyl-CoA thioesterase: NGM07_21710.
* Phenylacetyl-CoA <=> Phenylacetic acid. Phenylacetyl-CoA + H2O <=> Phenylacetic acid + CoA (R09840, EC 3.1.2.-). Catalysed by acyl-CoA thioesterase: paaI (NGM07_03550).
* 3-Hydroxyanthranilate <=> Cinnavalininate. 2 3-Hydroxyanthranilate + 4 Oxygen <=> Cinnavalininate + 2 Superoxide + 2 Hydrogen peroxide + 2 H+ (R02670, EC 1.11.1.21). Catalysed by catalase-peroxidase: katG.
* Nicotinate D-ribonucleotide <=> Nicotinate. Nicotinate D-ribonucleotide + Diphosphate + ADP + Orthophosphate <=> Nicotinate + 5-Phospho-alpha-D-ribose 1-diphosphate + ATP + H2O + H+ (R01724, EC 6.3.4.21). Catalysed by nicotinate phosphoribosyltransferase: NGM07_14010.
* Nicotinate D-ribonucleotide <=> Nicotinate D-ribonucleoside. Nicotinate D-ribonucleotide + H2O <=> Nicotinate D-ribonucleoside + Orthophosphate (R03346, EC 3.1.3.5). Catalysed by 5'/3'-nucleotidase: surE.
* NAD+ <=> NADP+. ATP + NAD+ <=> ADP + NADP+ (R00104, EC 2.7.1.23). Catalysed by NAD+ kinase: NGM07_00560, NGM07_06725.
* NAD+ <=> Nicotinamide. NAD+ + Histone N6-acetyl-L-lysine + H2O <=> Nicotinamide + Histone-L-lysine + O-Acetyl-ADP-ribose + H+ (R10633, EC 2.3.1.286). Catalysed by NAD-dependent protein deacetylase/lipoamidase: NGM07_14390.
* NAD+ <=> Nicotinamide. NAD+ + Protein N6-acetyl-L-lysine + H2O <=> Nicotinamide + Protein lysine + O-Acetyl-ADP-ribose + H+ (R10634, EC 2.3.1.286). Catalysed by NAD-dependent protein deacetylase/lipoamidase: NGM07_14390.
* dGDP <=> dGTP. dGTP + Pyruvate <=> dGDP + Phosphoenolpyruvate (R01858, EC 2.7.1.40). Catalysed by pyruvate kinase: pyk.
* dCDP <=> dCMP. ATP + dCMP <=> ADP + dCDP (R01665, EC 2.7.4.25). Catalysed by CMP/dCMP kinase: NGM07_06990.
* L-Alanine <=> Pyruvate. L-Alanine + NAD+ + H2O <=> Pyruvate + Ammonia + NADH + H+ (R00396, EC 1.4.1.1). Catalysed by alanine dehydrogenase: NGM07_12220, NGM07_14175.

The pathway described above: Metabolic pathways - Halorussus vallis
KEGG pathway haxy01100
